partial TCA cycle (obligate autotrophs) in an organism or community that the file does not name
Subsystem of output_pathwaytools_HS (PaulineGHG/aucomana), a genome-scale metabolic model of an organism or community that the file does not name. It holds 8 reactions and 12 genes.

- (S)-malate <=> H2O + fumarate in the cytosol. fumarate hydratase, encoded by (CP000802_1_1678) or (CP000802_1_4362) or (CP000802_1_1679).
- an electron-transfer quinone + succinate <=> an electron-transfer quinol + fumarate in the cytosol. fumarate reductase, iron-sulfur protein, encoded by (CP000802_1_4396) or (CP000802_1_4397) or (CP000802_1_0770).
- an electron-transfer quinone + (S)-malate <=> an electron-transfer quinol + oxaloacetate in the cytosol. malate dehydrogenase (acceptor), encoded by CP000802_1_2338.
- acetyl-CoA + H2O + oxaloacetate => citrate + CoA + H+ in the cytosol. citrate (Si)-synthase, encoded by CP000802_1_0766.
- citrate <=> cis-aconitate + H2O in the cytosol. aconitate hydratase 1, encoded by (CP000802_1_0122) or (CP000802_1_1380).
- cis-aconitate + H2O <=> D-threo-isocitrate in the cytosol. cis-aconitate hydratase, encoded by (CP000802_1_0122) or (CP000802_1_1380).
- D-threo-isocitrate + NADP+ <=> 2-oxoglutarate + CO2 + NADPH in the cytosol. isocitrate dehydrogenase, NADP-dependent, encoded by CP000802_1_1251.
- phosphoenolpyruvate + hydrogencarbonate => phosphate + oxaloacetate in the cytosol. phosphoenolpyruvate carboxylase, encoded by CP000802_1_4189.

Genes: CP000802_1_0122, CP000802_1_1380, CP000802_1_0766, CP000802_1_1678, CP000802_1_4362, CP000802_1_1679, CP000802_1_1251, CP000802_1_2338, CP000802_1_4189, CP000802_1_4396, CP000802_1_4397, CP000802_1_0770